One subsystem of Achromobacter xylosoxidans GCA_032703345.1 (cristalzucsd/Achromobacter_xylosoxidans), a genome-scale metabolic model of Achromobacter xylosoxidans: 9 reactions and 8 genes.
The model file names no subsystems; reactions are grouped by the subsystem or pathway that their identifiers have in BiGG, VMH, KEGG or MetaCyc, so a group may be only a fragment of its pathway.

- L-Alanine ⇌ D-Alanine in the cytoplasm. Alanine racemase (EC 5.1.1.1), encoded by G_WOB74694__46__1 [WOB74694.1] or G_WOB71661__46__1 [WOB71661.1]. Rhea 20252, 20251; KEGG R00401; MetaNetX MNXR95693.
- H2O + D-Alanine + FAD → FADH2 + Ammonium + Pyruvate in the cytoplasm. D-Amino acid dehydrogenase (EC 1.4.99.1), encoded by G_WOB76543__46__1 [WOB76543.1]. MetaNetX MNXR97073.
- 2-Oxoglutarate + L-Alanine ⇌ L-Glutamate + Pyruvate in the cytoplasm. L-alanine transaminase (EC 2.6.1.2), encoded by G_WOB75675__46__1 [WOB75675.1]. Rhea 19453, 19455; KEGG R00258; MetaNetX MNXR95698.
- 2-Oxoglutarate + L-Aspartate ⇌ L-Glutamate + Oxaloacetate in the cytoplasm. Aspartate transaminase (EC 2.6.1.1), encoded by G_WOB71455__46__1 [WOB71455.1] or G_WOB71455__46__1 [WOB71455.1]. Rhea 21824, 21827; KEGG R00355; MetaNetX MNXR96079.
- H2O + L-Asparagine → Ammonium + L-Aspartate in the periplasm. L-asparaginase (EC 3.5.1.38, 3.5.5.4, 3.5.1.1), encoded by G_WOB73867__46__1 [WOB73867.1]. Rhea 21017, 21019; KEGG R00485; MetaNetX MNXR96056.
- H2O + L-Asparagine → L-Aspartate + Ammonium in the cytoplasm. L-asparaginase (EC 3.5.1.38, 3.5.5.4, 3.5.1.1), encoded by G_WOB73867__46__1 [WOB73867.1]. Rhea 21017, 21019; KEGG R00485; MetaNetX MNXR96056.
- L-Aspartate + Ammonium + ATP → H+ + Diphosphate + AMP + L-Asparagine in the cytoplasm. Asparagine synthetase (EC 6.3.1.1, 6.3.5.4), encoded by G_WOB73036__46__1 [WOB73036.1]. Rhea 11372, 11375; KEGG R00483; MetaNetX MNXR96060.
- L-Aspartate + ATP + L-Glutamine + H2O → H+ + Diphosphate + L-Glutamate + AMP + L-Asparagine in the cytoplasm. Asparagine synthase (glutamine-hydrolysing) (EC 6.3.5.4), encoded by G_WOB73036__46__1 [WOB73036.1]. Rhea 12231, 12229; KEGG R00578; MetaNetX MNXR96059.
- L-Aspartate → Ammonium + Fumarate in the cytoplasm. L-aspartase (EC 4.3.1.1), encoded by G_WOB74893__46__1 [WOB74893.1]. Rhea 16603, 16604; KEGG R00490; MetaNetX MNXR96099.

Subsystem: Alanine and Aspartate Metabolism